Fischerella-sp-NIES-3754 (paromita98/RECONSTRUCTION-OF-GENOME-SCALE-METABOLIC-MODEL): L-threonine degradation III (to methylglyoxal)
Organism: an organism or community that the file does not name
7 reactions.

reaction | equation | compartment | EC | gene rule | PMID
rxn01068_c0: L-Threonine:NAD+ oxidoreductase | NAD + L-Threonine => H+ + NADH + L-2-Amino-acetoacetate | cytosol | 1.1.1.103 | - | -
rxn01715_c0: Tyramine:oxygen oxidoreductase(deaminating)(flavin-containing) | H2O + O2 + Tyramine => H2O2 + NH3 + 4-Hydroxyphenylacetaldehyde | cytosol | 1.4.3.4, 1.4.3.9 | - | -
rxn01833_c0: Aminoacetone:oxygen oxidoreductase(deaminating)(flavin-containing) | H2O + O2 + Aminoacetone => H2O2 + NH3 + 2-Oxopropanal | cytosol | 1.4.3.4, 1.4.3.9 | - | -
rxn01903_c0: Phenethylamine:oxygen oxidoreductase (deaminating) | H2O + O2 + Phenethylamine => H2O2 + NH3 + alpha-Tolualdehyde | cytosol | 1.4.3.4, 1.4.3.9 | - | -
rxn02250_c0: primary-amine oxidase | H2O + O2 + 1,3-Propanediamine => H2O2 + NH3 + 3-Aminopropanal | cytosol | 1.4.3.22 | - | -
rxn02993_c0: 4-(2-Aminoethyl)-1,2-benzenediol:oxygen oxidoreductase(deaminating)(flavin-containing) | H2O + O2 + Dopamine => H2O2 + NH3 + Protocatechuatealdehyde | cytosol | 1.4.3.4, 1.4.3.9 | - | -
rxn03639_c0: rxn03639 | H2O + O2 + N-Methylputrescine => H2O2 + NH3 + 4-Methylaminobutanal | cytosol | 1.4.3.22 | - | -